One subsystem of The Consensus Genome-Scale Metabolic Model of Yeast (hongzhonglu/digital_cell_course), a genome-scale metabolic model of Saccharomyces cerevisiae S288C: 3 reactions.

reaction | equation | compartment | EC | gene rule | PMID
H+ transport, mitochondrion-mitochondrial membrane | H+ [mitochondrion] <=> H+ [mitochondrial membrane] | several | - | - | -
glycerol 3-phosphate transport, mitochondrion-mitochondrial membrane | glycerol 3-phosphate [mitochondrion] <=> glycerol 3-phosphate [mitochondrial membrane] | several | - | - | -
diphosphate transport, mitochondrion-mitochondrial membrane | diphosphate [mitochondrion] <=> diphosphate [mitochondrial membrane] | several | - | - | -

Subsystem: Transport [m, mm]